Murein Biosynthesis in an organism or community that the file does not name
Subsystem of SRR9219833.asm1 (Gibbons-Lab/2021_microbiome_course_data), a genome-scale metabolic model of an organism or community that the file does not name. It holds 6 reactions and 4 genes.
The model file names no subsystems; reactions are grouped by the subsystem or pathway that their identifiers have in BiGG, VMH, KEGG or MetaCyc, so a group may be only a fragment of its pathway.

- N-Acetyl-D-mannosamine + H2O + Phosphoenolpyruvate ⇌ N-Acetylneuraminate + Phosphate in the cytosol. N-Acetylneuraminate pyruvate-lyase (EC 2.5.1.56), no gene assigned.
- H2O + Two linked disacharide pentapeptide and tripeptide murein units (uncrosslinked, middle of chain) → D-Alanine + Two linked disacharide tetrapeptide and tripeptide murein units (uncrosslinked, middle of chain) in the periplasm. Murein D,D-carboxypeptidase (murein5p3p) (periplasm) (EC 3.4.16.4), no gene assigned.
- 2 Undecaprenyl-diphospho-N-acetylmuramoyl-(N-acetylglucosamine)-L-ala-D-glu-meso-2,6-diaminopimeloyl-D-ala-D-ala [cytosol] → 2 H+ [cytosol] + Two linked disacharide pentapeptide murein units (uncrosslinked, middle of chain) [periplasm] + 2 Undecaprenyl diphosphate [cytosol]. Murein polymerizing transglycosylase, encoded by k141_30_130 or k141_38_49 or k141_39_187 or k141_39_54 or (k141_30_130 and k141_38_49) or (k141_30_130 and k141_39_187).
- Two linked disacharide pentapeptide murein units (uncrosslinked, middle of chain) → D-Alanine + Two disacharide linked murein units, pentapeptide crosslinked tetrapeptide (A2pm->D-ala) (middle of chain) in the periplasm. Murein crosslinking transpeptidase 1A:(A2pm->D-ala) (periplasm), encoded by k141_38_49 or k141_39_187 or k141_39_54.
- H2O + Two disacharide linked murein units, pentapeptide crosslinked tetrapeptide (A2pm->D-ala) (middle of chain) → D-Alanyl-D-alanine + Two disacharide linked murein units, tripeptide crosslinked tetrapeptide (A2pm->D-ala) (middle of chain) in the periplasm. Murein L,D-carboxypeptidase (murein5px4p) (periplasm) (EC 3.4.17.13), no gene assigned.
- Two linked disacharide pentapeptide murein units (uncrosslinked, middle of chain) → D-Alanyl-D-alanine + Two disacharide linked murein units, pentapeptide corsslinked tripeptide (A2pm->A2pm) (middle of chain) in the periplasm. Murein crosslinking transpeptidase 1B:(A2pm->A2pm) (periplasm), encoded by k141_38_49 or k141_39_187 or k141_39_54.

Genes: k141_38_49, k141_39_187, k141_39_54, k141_30_130